Monoterpenoid biosynthesis in Listeria monocytogenes serotype 4b str. 81-0558
Subsystem of 1196159.3 (emmamglass/PATHGENN), a genome-scale metabolic model of Listeria monocytogenes serotype 4b str. 81-0558. It holds 3 reactions and 1 gene.
The model file names no subsystems; reactions are grouped by the subsystem or pathway that their identifiers have in BiGG, VMH, KEGG or MetaCyc, so a group may be only a fragment of its pathway.

1. (-)-Limonene,NADPH:oxygen oxidoreductase (6-hydroxylating), EC 1.14.13.48
   NADPH + O2 + H+ + Limonene => (-)-trans-Carveol + H2O + NADP  (cytosol)
   Genes: ag:AAC25032

2. Carveol Dehydrogenase, EC 1.1.1.243
   NADP + (-)-trans-Carveol <=> Carvol + NADPH + H+  (cytosol)
   Genes: ag:AAC25032

3. (-)-Limonene,NADPH:oxygen oxidoreductase (7-hydroxylating), EC 1.14.13.49
   NADPH + O2 + H+ + Limonene => Perillyl alcohol + H2O + NADP  (cytosol)
   Genes: ag:AAC25032